One subsystem of 1298595.6 (emmamglass/ProbioticsAndWomensHealth), a genome-scale metabolic model of Veillonella rogosae JCM 15642: 15 reactions and 19 genes.
The model file names no subsystems; reactions are grouped by the subsystem or pathway that their identifiers have in BiGG, VMH, KEGG or MetaCyc, so a group may be only a fragment of its pathway.
The model names genes by KEGG entries, such as htq:FRZ44_08400. These are probably homologs, not this organism's own genes.

1. R09800, EC 3.5.4.44
   Ectoine + H2O ⇌ (2S)-2-acetamido-4-aminobutanoate  (cytosol)
   Genes: htq:FRZ44_08400 or bfd:NCTC4823_03388

2. D-Glycerate Dehydrogenase, EC 1.1.1.26, 1.1.1.29, 1.1.1.81
   Glycerate + NAD ⇌ Hydroxypyruvate + NADH + H+  (cytosol)
   Genes: vdn:NCTC11831_00597 or vdn:NCTC11831_00239

3. ATP:L-homoserine O-phosphotransferase, EC 2.7.1.39
   L-Homoserine + ATP → O-Phospho-L-homoserine + ADP + H+  (cytosol)
   Genes: vdn:NCTC11831_01046

4. O-Phospho-L-homoserine phospho-lyase (adding water), EC 4.2.3.1, 4.2.99.2
   H2O + O-Phospho-L-homoserine → Phosphate + L-Threonine  (cytosol)
   Genes: vpr:Vpar_1282

5. L-serine dehydratase, EC 4.3.1.19
   L-Threonine → 2-Oxobutyrate + NH3  (cytosol)
   Genes: vat:B7L28_07285

6. L-O-Phosphoserine phosphohydrolase, EC 3.1.3.3
   phosphoserine + H2O → Phosphate + L-Serine  (cytosol)
   Genes: tlt:OCC_07581

7. L-Serine Ammonia-Lyase, EC 4.2.1.13, 4.3.1.17, 4.3.1.19
   L-Serine → Pyruvate + NH3  (cytosol)
   Genes: vat:B7L28_07285 or vdn:NCTC11831_01647 or vpr:Vpar_1522

8. Tryptophan Synthase, EC 4.2.1.20
   L-Serine + Indoleglycerol phosphate ⇌ H2O + L-Tryptophan + Glyceraldehyde3-phosphate  (cytosol)
   Genes: vdn:NCTC11831_00164 or vdn:NCTC11831_00163

9. Cdp-Diacylglycerol:L-Serine 3-Phosphatidyltransferase, EC 2.7.8.8
   L-Serine + CDP-diacylglycerol ⇌ CMP + H+ + ps_BS  (cytosol)
   Genes: vpr:Vpar_1051

10. 5,10-Methylenetetrahydrofolate:glycine hydroxymethyltransferase, EC 2.1.2.1
   L-Serine + Tetrahydrofolate ⇌ H2O + Glycine + 5-10-Methylenetetrahydrofolate  (cytosol)
   Genes: vdn:NCTC11831_00800

11. Homoserine Dehydrogenase, EC 1.1.1.3
   NAD + L-Homoserine ⇌ NADH + H+ + L-Aspartate4-semialdehyde  (cytosol)
   Genes: vpr:Vpar_0899

12. Aspartate-Semialdehyde Dehydrogenase, EC 1.2.1.11
   4-Phospho-L-aspartate + NADPH + H+ ⇌ L-Aspartate4-semialdehyde + NADP + Phosphate  (cytosol)
   Genes: vpr:Vpar_0929 or kci:CKCE_0405

13. Homoserine Dehydrogenase, EC 1.1.1.3
   NADP + L-Homoserine ⇌ NADPH + H+ + L-Aspartate4-semialdehyde  (cytosol)
   Genes: vpr:Vpar_0899

14. dihydrolipoylprotein:NAD+ oxidoreductase, EC 1.8.1.4
   Dihydrolipolprotein + NAD ⇌ Lipoylprotein + NADH + H+  (cytosol)
   Genes: tpe:Tpen_1824

15. Aspartate Kinase, EC 2.7.2.4
   ATP + L-Aspartate ⇌ ADP + 4-Phospho-L-aspartate  (cytosol)
   Genes: vpr:Vpar_1126

Subsystem: Glycine, serine and threonine metabolism